One subsystem of NT5003 (franciscozorrilla/melanie_screen_GEMs), a genome-scale metabolic model of an organism or community that the file does not name: 3 reactions and 1 gene.
The model file names no subsystems; reactions are grouped by the subsystem or pathway that their identifiers have in BiGG, VMH, KEGG or MetaCyc, so a group may be only a fragment of its pathway.

reaction | equation | compartment | EC | gene rule | PMID
Dihydropyrimidinase (5,6-dihydrouracil) | 5,6-dihydrouracil + H2O -> H+ + N-Carbamoyl-beta-alanine | cytosol | 3.5.2.2 | - | -
B-ureidopropionase | 2 H+ + H2O + N-Carbamoyl-beta-alanine -> Beta-Alanine + CO2 + Ammonium | cytosol | 3.5.1.6 | - | -
Dihydrouracil dehydrogenase (NADP) | 5,6-dihydrouracil + NADP+ <-> H+ + NADPH + Uracil | cytosol | 1.3.1.2 | NZ_CP069563_1_4264 | -

Subsystem: Pyrimidine catabolism